# De Novo Triacylglycerol Biosynthesis TG(a-21:0/a-25:0/i-17:0) (SMP0110581, PW111624)

Organism: Bos taurus
Category: Metabolic
Propagated by homology from PW039284

## Summary
A triglyceride (TG, triacylglycerol, TAG, or triacylglyceride) is an ester derived from glycerol and three fatty acids. Triglycerides are the main constituents of body fat in humans and other animals, as well as vegetable fat. They are also present in the blood to enable the bidirectional transference of adipose fat and blood glucose from the liver, and are a major component of human skin oils (Wikipedia). De novo biosynthesis of triglycerides is also known as the phosphatidic acid pathway, and it is mainly associated with the liver and adipose tissue. All membrane-localized enzymes are coloured dark green in the image. First, dihydroxyacetone phosphate (or glycerone phosphate) from glycolysis is used by the cytosolic enzyme glycerol-3-phosphate dehydrogenase [NAD(+)] to synthesize sn-glycerol 3-phosphate. Second, the mitochondrial outer membrane enzyme glycerol-3-phosphate acyltransferase esterifies an acyl-group to the sn-1 position of sn-glycerol 3-phosphate to form 1-acyl-sn-glycerol 3-phosphate (lysophosphatidic acid or LPA). The next three steps are localized to the endoplasmic reticulum membrane. The enzyme 1-acyl-sn-glycerol-3-phosphate acyltransferase converts LPA into phosphatidic acid (1,2-diacyl-sn-glycerol 3-phosphate) by esterifying an acyl-group to the sn-2 position of the glycerol backbone. Next, magnesium-dependent phosphatidate phosphatase catalyzes the conversion of phosphatidic acid into diacylglycerol. Last, the enzyme diacylglycerol O-acyltransferase synthesizes triacylglycerol from diacylglycerol and a fatty acyl-CoA.

## Reactions and transport
1. NADH + Dihydroxyacetone phosphate + Hydrogen Ion => NAD + Glycerol 3-phosphate; enzyme: Glycerol-3-phosphate dehydrogenase [NAD(+)], cytoplasmic (GPD1)
2. Anteisoheneicosanoyl-CoA + Glycerol 3-phosphate => Coenzyme A + LPA(a-21:0/0:0); enzyme: Dihydroxyacetone phosphate acyltransferase (GNPAT)
3. Transport: LPA(a-21:0/0:0) [Mitochondrial Outer Membrane] => LPA(a-21:0/0:0) [Endoplasmic Reticulum Membrane]
4. Anteisopentacosanoyl-CoA + LPA(a-21:0/0:0) => Coenzyme A + PA(a-21:0/a-25:0); enzyme: 1-acyl-sn-glycerol-3-phosphate acyltransferase alpha (AGPAT1)
5. Water + PA(a-21:0/a-25:0) => DG(a-21:0/a-25:0/0:0) + Phosphate; enzyme: Lipin 1 (LPIN1)
6. DG(a-21:0/a-25:0/0:0) + Isoheptadecanoyl-CoA => Coenzyme A + TG(a-21:0/a-25:0/i-17:0); enzyme: Diacylglycerol O-acyltransferase 1 (DGAT1)

## Linked pathways
Glycolysis via Dihydroxyacetone phosphate

## Proteins
Glycerol-3-phosphate dehydrogenase [NAD(+)], cytoplasmic (GPD1, Q5EA88); Dihydroxyacetone phosphate acyltransferase (GNPAT, A4IF87); Lipin 1 (LPIN1, E1BPE8); Diacylglycerol O-acyltransferase 1 (DGAT1, Q8MK44); 1-acyl-sn-glycerol-3-phosphate acyltransferase alpha (AGPAT1, Q95JH2)

## Metabolites
Anteisoheneicosanoyl-CoA; Anteisopentacosanoyl-CoA; Coenzyme A; DG(a-21:0/a-25:0/0:0); Dihydroxyacetone phosphate; Glycerol 3-phosphate; Hydrogen Ion; Isoheptadecanoyl-CoA; LPA(a-21:0/0:0); NAD; NADH; PA(a-21:0/a-25:0); Phosphate; TG(a-21:0/a-25:0/i-17:0); Water

## References
PMID 8944226